Transport in Lactobacillus jensenii
Subsystem of Lactobacillus jensenii IM18-1 (Tjmoutinho/Lactobacillus), a genome-scale metabolic model of Lactobacillus jensenii. It holds 98 reactions and 61 genes.
The model file names no subsystems; reactions are grouped by the subsystem or pathway that their identifiers have in BiGG, VMH, KEGG or MetaCyc, so a group may be only a fragment of its pathway.

reaction | equation | compartment | EC | gene rule | PMID
hydrogenase (ubiquinone-8: 2 protons) | 2 H+ [cytosol] + H2 [cytosol] + Ubiquinone-8 [cytosol] -> 2 H+ [extracellular] + Ubiquinol-8 [cytosol] | several | 1.18.99.1 | 1434653_._3_._peg_._672 | -
L-methionine R-oxide transport via ABC system | H2O [cytosol] + ATP [cytosol] + L-methionine R-oxide [extracellular] -> ADP [cytosol] + Phosphate [cytosol] + H+ [cytosol] + L-methionine R-oxide [cytosol] | several | - | 1434653_._3_._peg_._1334 and 1434653_._3_._peg_._1336 | -
Lead (Pb+2) ABC transporter | H2O [cytosol] + ATP [cytosol] + Pb [cytosol] -> ADP [cytosol] + Phosphate [cytosol] + H+ [cytosol] + Pb [extracellular] | several | - | 1434653_._3_._peg_._691 | -
glycine transport in/out via proton symport | Glycine [extracellular] + H+ [extracellular] <-> Glycine [cytosol] + H+ [cytosol] | several | 2.A.3.1.- | 1434653_._3_._peg_._315 | -
oligopeptide-transporting ATPase | H2O [cytosol] + ATP [cytosol] + L-alanylglycine [extracellular] -> ADP [cytosol] + Phosphate [cytosol] + H+ [cytosol] + L-alanylglycine [cytosol] | several | 3.6.3.23, 3.A.1.5.- | 1434653_._3_._peg_._1304 or 1434653_._3_._peg_._1302 or 1434653_._3_._peg_._1305 or (1434653_._3_._peg_._1299 or 1434653_._3_._peg_._1300 or 1434653_._3_._peg_._1301) | -
Dipeptide transport via ABC system (ala-thr) | H2O [cytosol] + ATP [cytosol] + ala-L-Thr-L [extracellular] -> ADP [cytosol] + Phosphate [cytosol] + H+ [cytosol] + ala-L-Thr-L [cytosol] | several | 3.A.1.5.- | 1434653_._3_._peg_._1304 or 1434653_._3_._peg_._1302 or 1434653_._3_._peg_._1305 or (1434653_._3_._peg_._1299 or 1434653_._3_._peg_._1300 or 1434653_._3_._peg_._1301) | -
phosphate ABC transporter permease protein | PPi [cytosol] + H+ [cytosol] -> PPi [extracellular] + H+ [extracellular] | several | - | 1434653_._3_._peg_._1728 or 1434653_._3_._peg_._1729 | -
Dipeptide transport via ABC system (ala-glu) | H2O [cytosol] + ATP [cytosol] + ala-L-glu-L [extracellular] -> ADP [cytosol] + Phosphate [cytosol] + H+ [cytosol] + ala-L-glu-L [cytosol] | several | 3.A.1.5.- | 1434653_._3_._peg_._1304 or 1434653_._3_._peg_._1302 or 1434653_._3_._peg_._1305 or (1434653_._3_._peg_._1299 or 1434653_._3_._peg_._1300 or 1434653_._3_._peg_._1301) | -
salicin transport via PEP:Pyr PTS | Phosphoenolpyruvate [cytosol] + Salicin [extracellular] <-> Pyruvate [cytosol] + Salicin-6P [cytosol] | several | - | 1434653_._3_._peg_._1225 and 1434653_._3_._peg_._1225 and 1434653_._3_._peg_._1225 and 1434653_._3_._peg_._1682 | -
D-glucosamine transport via PEP:Pyr PTS | Phosphoenolpyruvate [cytosol] + GLUM [extracellular] <-> Pyruvate [cytosol] + D-Glucosamine phosphate [cytosol] | several | - | 1434653_._3_._peg_._1682 | -
D-fructose transport via PEP:Pyr PTS | Phosphoenolpyruvate [cytosol] + D-Fructose [extracellular] <-> Pyruvate [cytosol] + D-fructose-1-phosphate [cytosol] | several | - | 1434653_._3_._peg_._1512 and 1434653_._3_._peg_._1512 and 1434653_._3_._peg_._1512 and 1434653_._3_._peg_._1682 | -
mannitol transport via PEP:Pyr PTS | Phosphoenolpyruvate [cytosol] + D-Mannitol [extracellular] <-> Pyruvate [cytosol] + D-mannitol-1-phosphate [cytosol] | several | - | 1434653_._3_._peg_._1682 | -
maltose transport via PEP:Pyr PTS | Phosphoenolpyruvate [cytosol] + Maltose [extracellular] <-> Pyruvate [cytosol] + maltose-6-phosphate [cytosol] | several | - | 1434653_._3_._peg_._1682 | -
sucrose transport via PEP:Pyr PTS | Phosphoenolpyruvate [cytosol] + Sucrose [extracellular] <-> Pyruvate [cytosol] + 6-Phosphosucrose [cytosol] | several | - | 1434653_._3_._peg_._1284 and 1434653_._3_._peg_._1284 and 1434653_._3_._peg_._1682 | -
Galactitol transport via PEP:Pyr PTS | Phosphoenolpyruvate [cytosol] + Dulcose [extracellular] <-> Pyruvate [cytosol] + Galactitol 1-phosphate [cytosol] | several | - | 1434653_._3_._peg_._1682 | -
N-Acetyl-D-glucosamine transport via PEP:Pyr PTS | Phosphoenolpyruvate [cytosol] + N-Acetyl-D-glucosamine [extracellular] <-> Pyruvate [cytosol] + N-Acetyl-D-glucosamine 6-phosphate [cytosol] | several | - | 1434653_._3_._peg_._1682 | -
arbutin transport via PEP:Pyr PTS | Phosphoenolpyruvate [cytosol] + Ursin [extracellular] <-> Pyruvate [cytosol] + Arbutin-6P [cytosol] | several | - | 1434653_._3_._peg_._1225 and 1434653_._3_._peg_._1225 and 1434653_._3_._peg_._1225 and 1434653_._3_._peg_._1682 | -
Lactose transport via PEP:Pyr PTS | Phosphoenolpyruvate [cytosol] + LACT [extracellular] <-> Pyruvate [cytosol] + Lactose-6-phosphate [cytosol] | several | - | 1434653_._3_._peg_._735 or 1434653_._3_._peg_._733 or 1434653_._3_._peg_._735 | -
D-sorbitol transport via PEP:Pyr PTS | Phosphoenolpyruvate [cytosol] + Sorbitol [extracellular] <-> Pyruvate [cytosol] + Sorbitol 6-phosphate [cytosol] | several | - | 1434653_._3_._peg_._1682 | -
D-mannose transport via PEP:Pyr PTS | Phosphoenolpyruvate [cytosol] + D-Mannose [extracellular] <-> Pyruvate [cytosol] + D-mannose-6-phosphate [cytosol] | several | - | 1434653_._3_._peg_._313 or (1434653_._3_._peg_._1682 and 1434653_._3_._peg_._311 and 1434653_._3_._peg_._311 and 1434653_._3_._peg_._312) | -
D-glucose transport via PEP:Pyr PTS | D-Glucose [extracellular] + Phosphoenolpyruvate [cytosol] <-> Pyruvate [cytosol] + D-glucose-6-phosphate [cytosol] | several | - | 1434653_._3_._peg_._1682 | -
trehalose transport via PEP:Pyr PTS | Phosphoenolpyruvate [cytosol] + TRHL [extracellular] <-> Pyruvate [cytosol] + Trehalose 6-phosphate [cytosol] | several | - | 1434653_._3_._peg_._1682 and 1434653_._3_._peg_._639 and 1434653_._3_._peg_._639 | -
cellobiose transport via PEP:Pyr PTS | Phosphoenolpyruvate [cytosol] + CELB [extracellular] <-> Pyruvate [cytosol] + cellobiose 6-phoshate [cytosol] | several | - | ((1434653_._3_._peg_._1612 or 1434653_._3_._peg_._1713 or 1434653_._3_._peg_._195 or 1434653_._3_._peg_._736) and 1434653_._3_._peg_._1611) or 1434653_._3_._peg_._1610 | -
Cadmium-translocating P-type ATPase | H2O [cytosol] + ATP [cytosol] + Cd2+ [cytosol] -> ADP [cytosol] + Phosphate [cytosol] + H+ [cytosol] + Cd2+ [extracellular] | several | 3.6.3.3, 3.6.3.46, 3.A.3.-.- | 1434653_._3_._peg_._691 | -
ATP phosphohydrolase (glycerol-3-phosphate-importing) | H2O [cytosol] + ATP [cytosol] + Glycerol-3-phosphate [extracellular] -> ADP [cytosol] + Phosphate [cytosol] + H+ [cytosol] + Glycerol-3-phosphate [cytosol] | several | 3.6.3.20, 7.6.2.j | 1434653_._3_._peg_._1477 or 1434653_._3_._peg_._1475 | -
H2Ot5 | H2O [cytosol] -> H2O [extracellular] | several | - | - | -
Na+/glutamate symport | L-Glutamate [extracellular] + Na+ [extracellular] <-> L-Glutamate [cytosol] + Na+ [cytosol] | several | - | 1434653_._3_._peg_._865 | -
oligopeptide-transporting ATPase | H2O [cytosol] + ATP [cytosol] + Cys-Gly [extracellular] -> ADP [cytosol] + Phosphate [cytosol] + H+ [cytosol] + Cys-Gly [cytosol] | several | 3.6.3.23, 3.A.1.5.- | 1434653_._3_._peg_._1304 or 1434653_._3_._peg_._1302 or 1434653_._3_._peg_._1305 or (1434653_._3_._peg_._1299 or 1434653_._3_._peg_._1300 or 1434653_._3_._peg_._1301) | -
arginine/ornithine antiporter | L-Arginine [extracellular] + Ornithine [cytosol] <-> L-Arginine [cytosol] + Ornithine [extracellular] | several | - | 1434653_._3_._peg_._1006 or 1434653_._3_._peg_._1007 or 1434653_._3_._peg_._1192 | -
oligopeptide-transporting ATPase | H2O [cytosol] + ATP [cytosol] + Gly-Met [extracellular] -> ADP [cytosol] + Phosphate [cytosol] + H+ [cytosol] + Gly-Met [cytosol] | several | 3.6.3.23, 3.A.1.5.- | 1434653_._3_._peg_._1304 or 1434653_._3_._peg_._1302 or 1434653_._3_._peg_._1305 or (1434653_._3_._peg_._1299 or 1434653_._3_._peg_._1300 or 1434653_._3_._peg_._1301) | -
phosphate-transporting ATPase | H2O [cytosol] + ATP [cytosol] + Phosphate [extracellular] <-> ADP [cytosol] + 2 Phosphate [cytosol] + H+ [cytosol] | several | 3.6.3.27, 3.A.1.7.-, 7.3.2.1 | 1434653_._3_._peg_._859 and 1434653_._3_._peg_._860 and 1434653_._3_._peg_._861 and 1434653_._3_._peg_._862 | -
nonpolar-amino-acid-transporting ATPase | H2O [cytosol] + ATP [cytosol] + L-Methionine [extracellular] -> ADP [cytosol] + Phosphate [cytosol] + L-Methionine [cytosol] + H+ [cytosol] | several | 3.6.3.22 | 1434653_._3_._peg_._1334 and 1434653_._3_._peg_._1336 | -
cytochrome oxidase bo3 (ubiquinol-8: 2.5 protons) | 0.5 O2 [cytosol] + 2.5 H+ [cytosol] + Ubiquinol-8 [cytosol] -> H2O [cytosol] + 2.5 H+ [extracellular] + Ubiquinone-8 [cytosol] | several | - | 1434653_._3_._peg_._672 and 1434653_._3_._peg_._673 | -
zinc transport via ABC system | H2O [cytosol] + ATP [cytosol] + Zn2+ [extracellular] -> ADP [cytosol] + Phosphate [cytosol] + Zn2+ [cytosol] + H+ [cytosol] | several | 3.A.1.15.-, 7.2.2.s | 1434653_._3_._peg_._1510 | -
oligopeptide-transporting ATPase | H2O [cytosol] + ATP [cytosol] + ala-L-asp-L [extracellular] -> ADP [cytosol] + Phosphate [cytosol] + H+ [cytosol] + ala-L-asp-L [cytosol] | several | 3.6.3.23, 3.A.1.5.- | 1434653_._3_._peg_._1304 or 1434653_._3_._peg_._1302 or 1434653_._3_._peg_._1305 or (1434653_._3_._peg_._1299 or 1434653_._3_._peg_._1300 or 1434653_._3_._peg_._1301) | -
Gly-Phe ABC transporters | H2O [cytosol] + ATP [cytosol] + Gly-Phe [extracellular] -> ADP [cytosol] + Phosphate [cytosol] + H+ [cytosol] + Gly-Phe [cytosol] | several | 3.A.1.5.- | 1434653_._3_._peg_._1304 or 1434653_._3_._peg_._1302 or 1434653_._3_._peg_._1305 or (1434653_._3_._peg_._1299 or 1434653_._3_._peg_._1300 or 1434653_._3_._peg_._1301) | -
D-serine transport via proton symport | H+ [extracellular] + D-Serine [extracellular] <-> H+ [cytosol] + D-Serine [cytosol] | several | 2.A.3.1.- | 1434653_._3_._peg_._315 | -
SERt2 | L-Serine [extracellular] + H+ [extracellular] <-> L-Serine [cytosol] + H+ [cytosol] | several | 2.A.42.-.- | 1434653_._3_._peg_._315 | -
D-methionine transport via ABC system | H2O [cytosol] + ATP [cytosol] + D-Methionine [extracellular] -> ADP [cytosol] + Phosphate [cytosol] + H+ [cytosol] + D-Methionine [cytosol] | several | 7.4.2.j | 1434653_._3_._peg_._1334 and 1434653_._3_._peg_._1336 | -
Gly-Cys ABC transporters | H2O [cytosol] + ATP [cytosol] + Gly-Cys [extracellular] -> ADP [cytosol] + Phosphate [cytosol] + H+ [cytosol] + Gly-Cys [cytosol] | several | 3.A.1.5.- | 1434653_._3_._peg_._1304 or 1434653_._3_._peg_._1302 or 1434653_._3_._peg_._1305 or (1434653_._3_._peg_._1299 or 1434653_._3_._peg_._1300 or 1434653_._3_._peg_._1301) | -
Xanthine ion-coupled transport | H+ [extracellular] + XAN [extracellular] <-> H+ [cytosol] + XAN [cytosol] | several | 2.A.40.-.- | 1434653_._3_._peg_._156 | -
oligopeptide-transporting ATPase | H2O [cytosol] + ATP [cytosol] + Gly-Gln [extracellular] -> ADP [cytosol] + Phosphate [cytosol] + H+ [cytosol] + Gly-Gln [cytosol] | several | 3.6.3.23, 3.A.1.5.- | 1434653_._3_._peg_._1304 or 1434653_._3_._peg_._1302 or 1434653_._3_._peg_._1305 or (1434653_._3_._peg_._1299 or 1434653_._3_._peg_._1300 or 1434653_._3_._peg_._1301) | -
riboflavin transport in via proton symport | H+ [extracellular] + Riboflavin [extracellular] <-> H+ [cytosol] + Riboflavin [cytosol] | several | - | 1434653_._3_._peg_._1247 | -
D-alanine transport via proton symport | H+ [extracellular] + D-Alanine [extracellular] <-> H+ [cytosol] + D-Alanine [cytosol] | several | 2.A.3.1.- | 1434653_._3_._peg_._315 or 1434653_._3_._peg_._315 | -
Na+/malate symporter | L-Malate [extracellular] + Na+ [extracellular] <-> L-Malate [cytosol] + Na+ [cytosol] | several | - | 1434653_._3_._peg_._204 or 1434653_._3_._peg_._712 | -
Maltose permease MAL31 | H+ [extracellular] + L-Malate [extracellular] <-> H+ [cytosol] + L-Malate [cytosol] | several | 2.A.56.-.- | 1434653_._3_._peg_._204 or 1434653_._3_._peg_._712 | -
monosaccharide-transporting ATPase | H2O [cytosol] + ATP [cytosol] + Thyminose [extracellular] -> ADP [cytosol] + Phosphate [cytosol] + H+ [cytosol] + Thyminose [cytosol] | several | 3.6.3.17 | 1434653_._3_._peg_._402 and 1434653_._3_._peg_._403 and 1434653_._3_._peg_._404 | -
L-lactate reversible transport via proton symport | H+ [extracellular] + L-Lactate [extracellular] <-> H+ [cytosol] + L-Lactate [cytosol] | several | - | 1434653_._3_._peg_._1507 | -
Inorganic phosphate transporter | Phosphate [cytosol] + H+ [cytosol] -> Phosphate [extracellular] + H+ [extracellular] | several | 2.A.20.-.- | 1434653_._3_._peg_._1728 or 1434653_._3_._peg_._1729 | -
Gly-Try ABC transporters | H2O [cytosol] + ATP [cytosol] + Gly-Tyr [extracellular] -> ADP [cytosol] + Phosphate [cytosol] + H+ [cytosol] + Gly-Tyr [cytosol] | several | 3.A.1.5.- | 1434653_._3_._peg_._1304 or 1434653_._3_._peg_._1302 or 1434653_._3_._peg_._1305 or (1434653_._3_._peg_._1299 or 1434653_._3_._peg_._1300 or 1434653_._3_._peg_._1301) | -
ATP phosphohydrolase (ferric-ion-transporting) | H2O [cytosol] + ATP [cytosol] + fe3 [extracellular] -> ADP [cytosol] + Phosphate [cytosol] + H+ [cytosol] + fe3 [cytosol] | several | 3.6.3.30, 7.2.2.e | - | -
Proton sodium antiport | H+ [cytosol] + Na+ [extracellular] <-> H+ [extracellular] + Na+ [cytosol] | several | - | (1434653_._3_._peg_._1078 or 1434653_._3_._peg_._1555) or (1434653_._3_._peg_._1078 or 1434653_._3_._peg_._1555) | -
cobalt transport in/out via permease (no H+) | Co2+ [cytosol] <-> Co2+ [extracellular] | several | - | 1434653_._3_._peg_._634 | -
L-methionine S-oxide transport via ABC system | H2O [cytosol] + ATP [cytosol] + L-Methionine S-oxide [extracellular] -> ADP [cytosol] + Phosphate [cytosol] + H+ [cytosol] + L-Methionine S-oxide [cytosol] | several | - | 1434653_._3_._peg_._1334 and 1434653_._3_._peg_._1336 | -
Transport of a-ketoglutarate, extracellular | 2-Oxoglutarate [extracellular] + H+ [extracellular] <-> 2-Oxoglutarate [cytosol] + H+ [cytosol] | several | 2.A.1.6.- | 1434653_._3_._peg_._204 or 1434653_._3_._peg_._712 | -
Mercury (Hg+2) ABC transporter | H2O [cytosol] + ATP [cytosol] + Hg2+ [cytosol] -> ADP [cytosol] + Phosphate [cytosol] + H+ [cytosol] + Hg2+ [extracellular] | several | - | 1434653_._3_._peg_._691 | -
oligopeptide-transporting ATPase | H2O [cytosol] + ATP [cytosol] + Ala-Leu [extracellular] -> ADP [cytosol] + Phosphate [cytosol] + H+ [cytosol] + Ala-Leu [cytosol] | several | 3.6.3.23, 3.A.1.5.- | 1434653_._3_._peg_._1304 or 1434653_._3_._peg_._1302 or 1434653_._3_._peg_._1305 or (1434653_._3_._peg_._1299 or 1434653_._3_._peg_._1300 or 1434653_._3_._peg_._1301) | -
oligopeptide-transporting ATPase | H2O [cytosol] + ATP [cytosol] + gly-asp-L [extracellular] -> ADP [cytosol] + Phosphate [cytosol] + H+ [cytosol] + gly-asp-L [cytosol] | several | 3.6.3.23 | 1434653_._3_._peg_._1304 or 1434653_._3_._peg_._1302 or 1434653_._3_._peg_._1305 or (1434653_._3_._peg_._1299 or 1434653_._3_._peg_._1300 or 1434653_._3_._peg_._1301) | -
cytochrome oxidase bd (menaquinol-8: 2 protons) | 0.5 O2 [cytosol] + 2 H+ [cytosol] + Menaquinol 8 [cytosol] -> H2O [cytosol] + 2 H+ [extracellular] + Menaquinone 8 [cytosol] | several | - | 1434653_._3_._peg_._672 or 1434653_._3_._peg_._673 | -
Hypoxanthine ion-coupled transport | H+ [extracellular] + HYXN [extracellular] <-> H+ [cytosol] + HYXN [cytosol] | several | - | 1434653_._3_._peg_._1576 or 1434653_._3_._peg_._1577 | -
Dipeptide transport via ABC system (gly-pro-L) | H2O [cytosol] + ATP [cytosol] + gly-pro-L [extracellular] -> ADP [cytosol] + Phosphate [cytosol] + H+ [cytosol] + gly-pro-L [cytosol] | several | 3.A.1.5.- | 1434653_._3_._peg_._1304 or 1434653_._3_._peg_._1302 or 1434653_._3_._peg_._1305 or (1434653_._3_._peg_._1299 or 1434653_._3_._peg_._1300 or 1434653_._3_._peg_._1301) | -
Gly-Leu ABC transporters | H2O [cytosol] + ATP [cytosol] + Gly-Leu [extracellular] -> ADP [cytosol] + Phosphate [cytosol] + H+ [cytosol] + Gly-Leu [cytosol] | several | 3.A.1.5.- | 1434653_._3_._peg_._1304 or 1434653_._3_._peg_._1302 or 1434653_._3_._peg_._1305 or (1434653_._3_._peg_._1299 or 1434653_._3_._peg_._1300 or 1434653_._3_._peg_._1301) | -
ABC-type manganese permease complex | H2O [cytosol] + ATP [cytosol] + Mn2+ [extracellular] -> ADP [cytosol] + Phosphate [cytosol] + Mn2+ [cytosol] + H+ [cytosol] | several | 3.6.3.35, 3.A.1.15.-, 7.2.2.c | 1434653_._3_._peg_._152 | -
O2 transport via diffusion | O2 [extracellular] <-> O2 [cytosol] | several | - | - | -
Dipeptide transport via ABC system (gly-glu) | H2O [cytosol] + ATP [cytosol] + gly-glu-L [extracellular] -> ADP [cytosol] + Phosphate [cytosol] + H+ [cytosol] + gly-glu-L [cytosol] | several | - | 1434653_._3_._peg_._1304 or 1434653_._3_._peg_._1302 or 1434653_._3_._peg_._1305 or (1434653_._3_._peg_._1299 or 1434653_._3_._peg_._1300 or 1434653_._3_._peg_._1301) | -
oligopeptide-transporting ATPase | H2O [cytosol] + ATP [cytosol] + Ala-Gln [extracellular] -> ADP [cytosol] + Phosphate [cytosol] + H+ [cytosol] + Ala-Gln [cytosol] | several | 3.6.3.23, 3.A.1.5.- | 1434653_._3_._peg_._1304 or 1434653_._3_._peg_._1302 or 1434653_._3_._peg_._1305 or (1434653_._3_._peg_._1299 or 1434653_._3_._peg_._1300 or 1434653_._3_._peg_._1301) | -
Uracil permease | H+ [extracellular] + Uracil [extracellular] <-> H+ [cytosol] + Uracil [cytosol] | several | 2.A.40.-.- | 1434653_._3_._peg_._864 | -
ATP phosphohydrolase (polar-amino-acid-importing) | H2O [cytosol] + ATP [cytosol] + L-Glutamine [extracellular] -> ADP [cytosol] + Phosphate [cytosol] + L-Glutamine [cytosol] + H+ [cytosol] | several | 3.6.3.21, 7.4.2.1 | 1434653_._3_._peg_._1733 | -
Dipeptide transport via ABC system (met-ala) | H2O [cytosol] + ATP [cytosol] + met-L-ala-L [extracellular] -> ADP [cytosol] + Phosphate [cytosol] + H+ [cytosol] + met-L-ala-L [cytosol] | several | 3.A.1.5.- | 1434653_._3_._peg_._1304 or 1434653_._3_._peg_._1302 or 1434653_._3_._peg_._1305 or (1434653_._3_._peg_._1299 or 1434653_._3_._peg_._1300 or 1434653_._3_._peg_._1301) | -
Dipeptide transport via ABC system (gly-asn) | H2O [cytosol] + ATP [cytosol] + gly-asn-L [extracellular] -> ADP [cytosol] + Phosphate [cytosol] + H+ [cytosol] + gly-asn-L [cytosol] | several | 3.A.1.5.- | 1434653_._3_._peg_._1304 or 1434653_._3_._peg_._1302 or 1434653_._3_._peg_._1305 or (1434653_._3_._peg_._1299 or 1434653_._3_._peg_._1300 or 1434653_._3_._peg_._1301) | -
Potassium uptake | K+ [extracellular] <-> K+ [cytosol] | several | 1.A.1.-.- | 1434653_._3_._peg_._990 | -
oligopeptide-transporting ATPase | H2O [cytosol] + ATP [cytosol] + Ala-His [extracellular] -> ADP [cytosol] + Phosphate [cytosol] + H+ [cytosol] + Ala-His [cytosol] | several | 3.6.3.23, 3.A.1.5.- | 1434653_._3_._peg_._1304 or 1434653_._3_._peg_._1302 or 1434653_._3_._peg_._1305 or (1434653_._3_._peg_._1299 or 1434653_._3_._peg_._1300 or 1434653_._3_._peg_._1301) | -
thiamine transport via ABC system | H2O [cytosol] + ATP [cytosol] + Thiamin [extracellular] -> ADP [cytosol] + Phosphate [cytosol] + H+ [cytosol] + Thiamin [cytosol] | several | 7.6.2.p | 1434653_._3_._peg_._1088 and 1434653_._3_._peg_._1089 | -
CO2 transporter via diffusion | CO2 [extracellular] <-> CO2 [cytosol] | several | - | - | -
NMN permease | Nicotinamide ribonucleotide [extracellular] -> Nicotinamide ribonucleotide [cytosol] | several | - | - | -
M-diaminopimelic acid ABC transport | H2O [cytosol] + ATP [cytosol] + meso-2,6-Diaminopimelate [extracellular] -> ADP [cytosol] + Phosphate [cytosol] + H+ [cytosol] + meso-2,6-Diaminopimelate [cytosol] | several | 7.4.2.- | - | -
Transport of putrescine, extracellular | H+ [extracellular] + Putrescine [extracellular] -> H+ [cytosol] + Putrescine [cytosol] | several | - | - | -
L-tryptophan transport in via proton symport | L-Tryptophan [extracellular] + H+ [extracellular] -> L-Tryptophan [cytosol] + H+ [cytosol] | several | 2.A.3.1.- | - | -
L-valine transport in via proton symport | H+ [extracellular] + L-Valine [extracellular] -> H+ [cytosol] + L-Valine [cytosol] | several | - | - | -
chlorideion transport out via diffusion | Cl- [extracellular] -> Cl- [cytosol] | several | - | - | -
Octadecanoate transport via proton symport | H+ [extracellular] + ocdca [extracellular] -> H+ [cytosol] + ocdca [cytosol] | several | - | - | -
spermidine transport via ABC system | H2O [cytosol] + ATP [cytosol] + Spermidine [extracellular] -> ADP [cytosol] + Phosphate [cytosol] + H+ [cytosol] + Spermidine [cytosol] | several | 3.6.3.31 | - | -
CoA transporter | CoA [extracellular] -> CoA [cytosol] | several | - | - | -
folate transport via proton simport | H+ [extracellular] + Folate [extracellular] -> H+ [cytosol] + Folate [cytosol] | several | - | - | -
calcium transport in/out via proton antiporter | Ca2+ [extracellular] + H+ [cytosol] -> Ca2+ [cytosol] + H+ [extracellular] | several | 2.A.19.-.- | - | -
L-lysine reversible transport via proton symport | L-Lysine [extracellular] + H+ [extracellular] -> L-Lysine [cytosol] + H+ [cytosol] | several | - | - | -
ARGt2 | L-Arginine [extracellular] + H+ [extracellular] -> L-Arginine [cytosol] + H+ [cytosol] | several | - | - | -
Heme transport via ABC system | H2O [cytosol] + ATP [cytosol] + Heme [extracellular] -> ADP [cytosol] + Phosphate [cytosol] + Heme [cytosol] + H+ [cytosol] | several | - | - | -
Pantothenate sodium symporter | PAN [extracellular] + Na+ [extracellular] -> PAN [cytosol] + Na+ [cytosol] | several | - | - | -
sulfate transport in via proton symport | Sulfate [extracellular] + H+ [extracellular] -> Sulfate [cytosol] + H+ [cytosol] | several | 2.A.53.-.- | - | -
Branched chain amino acid:H+ symporter (Isoleucine) | H+ [extracellular] + L-Isoleucine [extracellular] -> H+ [cytosol] + L-Isoleucine [cytosol] | several | - | - | -
Menaquinone transport | Menaquinone 7 [extracellular] -> Menaquinone 7 [cytosol] | several | - | - | -
Copper transport via ABC system | H2O [cytosol] + ATP [cytosol] + Cu2+ [extracellular] -> ADP [cytosol] + Phosphate [cytosol] + Cu2+ [cytosol] + H+ [cytosol] | several | - | 1434653_._3_._peg_._691 | -
Copper-transporting ATPase | H2O [cytosol] + ATP [cytosol] + Cu2+ [cytosol] -> ADP [cytosol] + Phosphate [cytosol] + Cu2+ [extracellular] + H+ [cytosol] | several | 3.6.3.-, 3.6.3.4, 3.A.3.-.- | 1434653_._3_._peg_._691 | -
Mg2+-importing ATPase | H2O [cytosol] + ATP [cytosol] + Mg [extracellular] -> ADP [cytosol] + Phosphate [cytosol] + H+ [cytosol] + Mg [cytosol] | several | 3.6.3.2, 7.2.2.m | - | -
magnesium transport in/out via permease (no H+) | Mg [cytosol] <-> Mg [extracellular] | several | 1.A.35.-.- | 1434653_._3_._peg_._634 | -
monosaccharide-transporting ATPase | H2O [cytosol] + ATP [cytosol] + D-Ribose [extracellular] -> ADP [cytosol] + Phosphate [cytosol] + H+ [cytosol] + D-Ribose [cytosol] | several | 3.6.3.17 | (1434653_._3_._peg_._402 and 1434653_._3_._peg_._403 and 1434653_._3_._peg_._404) or 1434653_._3_._peg_._143 | -
D-ribose transport out via ABC system | H2O [cytosol] + ATP [cytosol] + D-Ribose [cytosol] -> ADP [cytosol] + Phosphate [cytosol] + H+ [cytosol] + D-Ribose [extracellular] | several | 3.A.1.2.- | 1434653_._3_._peg_._402 and 1434653_._3_._peg_._403 and 1434653_._3_._peg_._404 | -